THF biosynthesis in Arabidopsis thaliana
Subsystem of Model Exported from COBRA Toolbox (emilpaulitz/PCM), a genome-scale metabolic model of Arabidopsis thaliana. It holds 6 reactions and 6 genes.

- 5,6,7,8-Tetrahydrofolate [cytosol] + THF biosynthesis ex-/import constraint [chloroplast] <=> 5,6,7,8-Tetrahydrofolate [chloroplast]. Tr_THF, no gene assigned. 10.1111/j.1399-3054.2006.00587.x
- Adenosine 5-triphosphate + Glutamate + 2 H+, proton + 5,6,7,8-Tetrahydrofolate <=> Adenosine 5-diphosphate + Orthophosphate + THF-L-glutamate; Tetrahydropteroyldiglutamate; in the chloroplast. Folylpolyglutamate synthase, second glutamate (EC 6.3.2.17), no gene assigned.
- Adenosine 5-triphosphate + Glutamate + THF-L-glutamate; Tetrahydropteroyldiglutamate; <=> Adenosine 5-diphosphate + Orthophosphate + Tetrahydropteroyltri-L-glutamate in the chloroplast. Folylpolyglutamate synthase, third glutamate (EC 6.3.2.17), no gene assigned.
- Glutamine + H+, proton + Chorismate => Glutamate + 4-Amino-4-deoxychorismate in the chloroplast. chorismate:L-glutamine aminotransferase; 2.6.1.85, no gene assigned.
- 4-Amino-4-deoxychorismate => Pyruvate + H+, proton + 4-Aminobenzoate; p-ABA in the chloroplast. 4-amino-4-deoxychorismate pyruvate-lyase; 4.1.3.38, encoded by (AT1G24807 [At1g24807] and ASA2 [At2g29690] and AT3G55870 [At3g55870] and lcl_NC_052234.1_prot_XP_038687563.1_670) or (lcl_NC_052234.1_prot_XP_038687563.1_670 and ASA2 [At2g29690] and AT3G55870 [At3g55870] and lcl_NC_052234.1_prot_XP_038687563.1_670) or (ASB1 [At1g25220] and ASA2 [At2g29690] and AT3G55870 [At3g55870] and lcl_NC_052234.1_prot_XP_038687563.1_670) or (AT1G24807 [At1g24807] and ASA2 [At2g29690] and ASA1 [At5g05730] and lcl_NC_052234.1_prot_XP_038687563.1_670) or (lcl_NC_052234.1_prot_XP_038687563.1_670 and ASA2 [At2g29690] and ASA1 [At5g05730] and lcl_NC_052234.1_prot_XP_038687563.1_670) or (ASB1 [At1g25220] and ASA2 [At2g29690] and ASA1 [At5g05730] and lcl_NC_052234.1_prot_XP_038687563.1_670).
- 4-Aminobenzoate; p-ABA [chloroplast] => 4-Aminobenzoate; p-ABA [cytosol] + THF biosynthesis ex-/import constraint [chloroplast]. p-ABA transporter, precursor for THF production, no gene assigned. 10.1111/j.1399-3054.2006.00587.x

Genes: AT1G24807, ASA2, AT3G55870, lcl_NC_052234.1_prot_XP_038687563.1_670, ASB1, ASA1